Biotin metabolism - Synechocystis sp. PCC 6803 PCC-P
KEGG pathway syq00780
Organism: Synechocystis sp. PCC 6803 PCC-P (Prokaryotes > Bacteria > Cyanobacteriota > Synechocystis)
Projected from a reference pathway through KEGG orthologs, so not all of it need apply to this organism.
Class: Metabolism > Metabolism of cofactors and vitamins

[Biotin biosynthesis, BioU pathway, pimeloyl-ACP/CoA => biotin (module M00950, complete in this genome)]
1) Pimeloyl-[acyl-carrier protein] => 8-Amino-7-oxononanoate. Pimeloyl-[acyl-carrier protein] + L-Alanine <=> 8-Amino-7-oxononanoate + Acyl-carrier protein + CO2 (R10124, EC 2.3.1.47). Catalysed by 8-amino-7-oxononanoate synthase: bioF (SYNPCCP_2500).
2) New starting compound: Pimeloyl-CoA => 8-Amino-7-oxononanoate. Pimeloyl-CoA + L-Alanine <=> 8-Amino-7-oxononanoate + CoA + CO2 (R03210, EC 2.3.1.47). Catalysed by 8-amino-7-oxononanoate synthase: bioF.
3) 8-Amino-7-oxononanoate => 8-Amino-7-(carboxyamino)nonanoate. 8-Amino-7-oxononanoate + Protein lysine + CO2 <=> 8-Amino-7-(carboxyamino)nonanoate + [Protein]-(S)-2-amino-6-oxohexanoate (R12935, EC 2.6.1.121). Catalysed by 8-amino-7-oxononanoate carboxylating dehydrogenase: slr0355 (SYNPCCP_2203).
4) 8-Amino-7-(carboxyamino)nonanoate => Dethiobiotin. 8-Amino-7-(carboxyamino)nonanoate + ATP <=> Dethiobiotin + ADP + Orthophosphate (R12934, EC 6.3.3.3). Catalysed by dethiobiotin synthetase: bioD (SYNPCCP_2641).
5) Dethiobiotin => Biotin. Dethiobiotin + Sulfur donor + 2 S-Adenosyl-L-methionine + 2 e- + 2 H+ <=> Biotin + 2 L-Methionine + 2 5'-Deoxyadenosine (R01078, EC 2.8.1.6). Catalysed by biotin synthase: bioB (SYNPCCP_1003).

[Pimeloyl-ACP biosynthesis, BioC-BioH pathway, malonyl-ACP => pimeloyl-ACP (module M00572, partly present)]
1) Malonyl-[acyl-carrier protein] => Malonyl-[acp] methyl ester. Reaction R09543. No gene is listed for this step.
2) Malonyl-[acp] methyl ester => 3-Ketoglutaryl-[acp] methyl ester. Malonyl-[acp] methyl ester + Malonyl-[acyl-carrier protein] <=> 3-Ketoglutaryl-[acp] methyl ester + CO2 + Acyl-carrier protein (R10115, EC 2.3.1.179). Catalysed by 3-oxoacyl-[acyl-carrier-protein] synthase II: fabF (SYNPCCP_0736), fabF (SYNPCCP_1514).
3) 3-Ketoglutaryl-[acp] methyl ester => 3-Hydroxyglutaryl-[acp] methyl ester. 3-Ketoglutaryl-[acp] methyl ester + NADPH + H+ <=> 3-Hydroxyglutaryl-[acp] methyl ester + NADP+ (R10116, EC 1.1.1.100). Catalysed by 3-oxoacyl-[acyl-carrier protein] reductase: fabG (SYNPCCP_1039).
4) 3-Hydroxyglutaryl-[acp] methyl ester => Enoylglutaryl-[acp] methyl ester. 3-Hydroxyglutaryl-[acp] methyl ester <=> Enoylglutaryl-[acp] methyl ester + H2O (R10117, EC 4.2.1.59). Catalysed by 3-hydroxyacyl-[acyl-carrier-protein] dehydratase: fabZ (SYNPCCP_1330).
5) Enoylglutaryl-[acp] methyl ester => Glutaryl-[acp] methyl ester. Enoylglutaryl-[acp] methyl ester + NADPH + H+ <=> Glutaryl-[acp] methyl ester + NADP+ (R10118, EC 1.3.1.10). Catalysed by enoyl-[acyl-carrier protein] reductase I: envM (SYNPCCP_0460).
6) Glutaryl-[acp] methyl ester => 3-Ketopimeloyl-[acp] methyl ester. Glutaryl-[acp] methyl ester + Malonyl-[acyl-carrier protein] <=> 3-Ketopimeloyl-[acp] methyl ester + CO2 + Acyl-carrier protein (R10119, EC 2.3.1.179). Catalysed by 3-oxoacyl-[acyl-carrier-protein] synthase II: fabF.
7) 3-Ketopimeloyl-[acp] methyl ester => 3-Hydroxypimeloyl-[acp] methyl ester. 3-Ketopimeloyl-[acp] methyl ester + NADPH + H+ <=> 3-Hydroxypimeloyl-[acp] methyl ester + NADP+ (R10120, EC 1.1.1.100). Catalysed by 3-oxoacyl-[acyl-carrier protein] reductase: fabG.
8) 3-Hydroxypimeloyl-[acp] methyl ester => Enoylpimeloyl-[acp] methyl ester. 3-Hydroxypimeloyl-[acp] methyl ester <=> Enoylpimeloyl-[acp] methyl ester + H2O (R10121, EC 4.2.1.59). Catalysed by 3-hydroxyacyl-[acyl-carrier-protein] dehydratase: fabZ.
9) Enoylpimeloyl-[acp] methyl ester => Pimeloyl-[acyl-carrier protein] methyl ester. Enoylpimeloyl-[acp] methyl ester + NADPH + H+ <=> Pimeloyl-[acyl-carrier protein] methyl ester + NADP+ (R10122, EC 1.3.1.10). Catalysed by enoyl-[acyl-carrier protein] reductase I: envM.
10) Pimeloyl-[acyl-carrier protein] methyl ester => Pimeloyl-[acyl-carrier protein]. Reaction R09725. No gene is listed for this step.

[Further reactions]
* 7,8-Diaminononanoate => Dethiobiotin. ATP + 7,8-Diaminononanoate + CO2 <=> ADP + Orthophosphate + Dethiobiotin (R03182, EC 6.3.3.3). Catalysed by dethiobiotin synthetase: bioD.
* Biotin => Biotinyl-5'-AMP. ATP + Biotin <=> Diphosphate + Biotinyl-5'-AMP (R01074, EC 6.3.4.15). Catalysed by BirA family transcriptional regulator, biotin operon repressor / biotin---[acetyl-CoA-carboxylase] ligase: birA (SYNPCCP_0255).
* Biotinyl-5'-AMP => Holo-[carboxylase]. Biotinyl-5'-AMP + Apo-[carboxylase] <=> AMP + Holo-[carboxylase] (R05145, EC 6.3.4.15). Catalysed by BirA family transcriptional regulator, biotin operon repressor / biotin---[acetyl-CoA-carboxylase] ligase: birA.

[Modules complete in this genome]
* Biotin biosynthesis, BioU pathway, pimeloyl-ACP/CoA => biotin (M00950)
